A KEGG organism pathway
Organism: Streptococcus pneumoniae gamPNI0373 (virulent serotype 1) (Prokaryotes > Bacteria > Bacilli > Streptococcus)
Genes are placed on KEGG's reference pathway by orthology. The organism may not use every step.

## Reaction sequence 1
(1) 5-Phospho-alpha-D-ribose 1-diphosphate + L-Glutamine => 5-Phosphoribosylamine. 5-Phosphoribosylamine + Diphosphate + L-Glutamate <=> L-Glutamine + 5-Phospho-alpha-D-ribose 1-diphosphate + H2O (R01072, EC 2.4.2.14). Catalysed by amidophosphoribosyltransferase: purF (HMPREF1038_00111).
(2) 5-Phosphoribosylamine => 5'-Phosphoribosylglycinamide. ATP + 5-Phosphoribosylamine + Glycine <=> ADP + Orthophosphate + 5'-Phosphoribosylglycinamide (R04144, EC 6.3.4.13). Catalysed by phosphoribosylamine---glycine ligase: purD (HMPREF1038_00116).
(3) 5'-Phosphoribosylglycinamide => 5'-Phosphoribosyl-N-formylglycinamide. 10-Formyltetrahydrofolate + 5'-Phosphoribosylglycinamide <=> Tetrahydrofolate + 5'-Phosphoribosyl-N-formylglycinamide (R04325, EC 2.1.2.2). Catalysed by phosphoribosylglycinamide formyltransferase 1: purN (HMPREF1038_00113).
(4) 5'-Phosphoribosyl-N-formylglycinamide => 2-(Formamido)-N1-(5'-phosphoribosyl)acetamidine. ATP + 5'-Phosphoribosyl-N-formylglycinamide + L-Glutamine + H2O <=> ADP + Orthophosphate + 2-(Formamido)-N1-(5'-phosphoribosyl)acetamidine + L-Glutamate (R04463, EC 6.3.5.3). Catalysed by phosphoribosylformylglycinamidine synthase: purL (HMPREF1038_00110).
(5) 2-(Formamido)-N1-(5'-phosphoribosyl)acetamidine => Aminoimidazole ribotide. ATP + 2-(Formamido)-N1-(5'-phosphoribosyl)acetamidine <=> ADP + Orthophosphate + Aminoimidazole ribotide (R04208, EC 6.3.3.1). Catalysed by phosphoribosylformylglycinamidine cyclo-ligase: purM (HMPREF1038_00112).
(6) Aminoimidazole ribotide => 5-Carboxyamino-1-(5-phospho-D-ribosyl)imidazole. ATP + Aminoimidazole ribotide + HCO3- <=> ADP + Orthophosphate + 5-Carboxyamino-1-(5-phospho-D-ribosyl)imidazole (R07404, EC 6.3.4.18). Catalysed by 5-(carboxyamino)imidazole ribonucleotide synthase: purK (HMPREF1038_00119).
(7) 5-Carboxyamino-1-(5-phospho-D-ribosyl)imidazole <=> 1-(5-Phospho-D-ribosyl)-5-amino-4-imidazolecarboxylate (R07405, EC 5.4.99.18). Catalysed by 5-(carboxyamino)imidazole ribonucleotide mutase: purE (HMPREF1038_00118).
(8) 1-(5-Phospho-D-ribosyl)-5-amino-4-imidazolecarboxylate <=> 1-(5'-Phosphoribosyl)-5-amino-4-(N-succinocarboxamide)-imidazole. ATP + 1-(5-Phospho-D-ribosyl)-5-amino-4-imidazolecarboxylate + L-Aspartate <=> ADP + Orthophosphate + 1-(5'-Phosphoribosyl)-5-amino-4-(N-succinocarboxamide)-imidazole (R04591, EC 6.3.2.6). Catalysed by phosphoribosylaminoimidazole-succinocarboxamide synthase: purC (HMPREF1038_00109).
(9) 1-(5'-Phosphoribosyl)-5-amino-4-(N-succinocarboxamide)-imidazole <=> 1-(5'-Phosphoribosyl)-5-amino-4-imidazolecarboxamide. 1-(5'-Phosphoribosyl)-5-amino-4-(N-succinocarboxamide)-imidazole <=> Fumarate + 1-(5'-Phosphoribosyl)-5-amino-4-imidazolecarboxamide (R04559, EC 4.3.2.2). Catalysed by adenylosuccinate lyase: HMPREF1038_00121.
(10) 1-(5'-Phosphoribosyl)-5-amino-4-imidazolecarboxamide => 1-(5'-Phosphoribosyl)-5-formamido-4-imidazolecarboxamide. 10-Formyltetrahydrofolate + 1-(5'-Phosphoribosyl)-5-amino-4-imidazolecarboxamide <=> Tetrahydrofolate + 1-(5'-Phosphoribosyl)-5-formamido-4-imidazolecarboxamide (R04560, EC 2.1.2.3). Catalysed by phosphoribosylaminoimidazolecarboxamide formyltransferase / IMP cyclohydrolase: HMPREF1038_00115.
(11) 1-(5'-Phosphoribosyl)-5-formamido-4-imidazolecarboxamide <=> IMP. IMP + H2O <=> 1-(5'-Phosphoribosyl)-5-formamido-4-imidazolecarboxamide (R01127, EC 3.5.4.10). Catalysed by phosphoribosylaminoimidazolecarboxamide formyltransferase / IMP cyclohydrolase: HMPREF1038_00115.

## Reaction sequence 2
(1) IMP => Xanthosine 5'-phosphate. IMP + NAD+ + H2O <=> Xanthosine 5'-phosphate + NADH + H+ (R01130, EC 1.1.1.205). Catalysed by IMP dehydrogenase: HMPREF1038_02236.
(2) Xanthosine 5'-phosphate => GMP. ATP + Xanthosine 5'-phosphate + Ammonia <=> AMP + Diphosphate + GMP (R01230, EC 6.3.5.2). Catalysed by GMP synthase (glutamine-hydrolysing): HMPREF1038_01432. Alternatively: ATP + Xanthosine 5'-phosphate + L-Glutamine + H2O <=> AMP + Diphosphate + GMP + L-Glutamate (R01231, EC 6.3.5.2). Catalysed by GMP synthase (glutamine-hydrolysing): HMPREF1038_01432.
(3) GMP <=> GDP. ATP + GMP <=> ADP + GDP (R00332, EC 2.7.4.8). Catalysed by guanylate kinase: gmk (HMPREF1038_01718).
(4) GDP <=> GTP. ATP + GDP <=> ADP + GTP (R00330, EC 2.7.4.6). Catalysed by nucleoside-diphosphate kinase: HMPREF1038_01940.

## Reaction sequence 3
(1) IMP => N6-(1,2-Dicarboxyethyl)-AMP. GTP + IMP + L-Aspartate <=> GDP + Orthophosphate + N6-(1,2-Dicarboxyethyl)-AMP (R01135, EC 6.3.4.4). Catalysed by adenylosuccinate synthase: HMPREF1038_00023.
(2) N6-(1,2-Dicarboxyethyl)-AMP => AMP. N6-(1,2-Dicarboxyethyl)-AMP <=> Fumarate + AMP (R01083, EC 4.3.2.2). Catalysed by adenylosuccinate lyase: HMPREF1038_00121.
(3) AMP <=> ADP. ATP + AMP <=> 2 ADP (R00127, EC 2.7.4.3). Catalysed by adenylate kinase: adk (HMPREF1038_00287).
(4) ADP <=> ATP. ATP + NDP <=> ADP + Nucleoside triphosphate (R00331, EC 2.7.4.6). Catalysed by nucleoside-diphosphate kinase: HMPREF1038_01940.

## Reaction sequence 4
(1) ADP => dADP. dADP + Thioredoxin disulfide + H2O <=> Thioredoxin + ADP (R02017, EC 1.17.4.1). Catalysed by ribonucleoside-diphosphate reductase alpha chain: HMPREF1038_01189; ribonucleoside-diphosphate reductase beta chain: HMPREF1038_01190.
(2) dADP <=> dATP. ATP + dADP <=> ADP + dATP (R01137, EC 2.7.4.6). Catalysed by nucleoside-diphosphate kinase: HMPREF1038_01940.
(3) New starting compound: GDP => dGDP. dGDP + Thioredoxin disulfide + H2O <=> GDP + Thioredoxin (R02019, EC 1.17.4.1). Catalysed by ribonucleoside-diphosphate reductase alpha chain: HMPREF1038_01189; ribonucleoside-diphosphate reductase beta chain: HMPREF1038_01190.
(4) dGDP <=> dGTP. ATP + dGDP <=> ADP + dGTP (R01857, EC 2.7.4.6). Catalysed by nucleoside-diphosphate kinase: HMPREF1038_01940.
(5) New starting compound: CDP => dCDP. dCDP + Thioredoxin disulfide + H2O <=> Thioredoxin + CDP (R02024, EC 1.17.4.1). Catalysed by ribonucleoside-diphosphate reductase alpha chain: HMPREF1038_01189; ribonucleoside-diphosphate reductase beta chain: HMPREF1038_01190.
(6) dCDP => dCTP. ATP + dCDP <=> ADP + dCTP (R02326, EC 2.7.4.6). Catalysed by nucleoside-diphosphate kinase: HMPREF1038_01940.
(7) New starting compound: UDP => dUDP. dUDP + Thioredoxin disulfide + H2O <=> Thioredoxin + UDP (R02018, EC 1.17.4.1). Catalysed by ribonucleoside-diphosphate reductase alpha chain: HMPREF1038_01189; ribonucleoside-diphosphate reductase beta chain: HMPREF1038_01190.
(8) dUDP => dUTP. ATP + dUDP <=> ADP + dUTP (R02331, EC 2.7.4.6). Catalysed by nucleoside-diphosphate kinase: HMPREF1038_01940.

## Further reactions
Inosine <=> Hypoxanthine. Inosine + Orthophosphate <=> Hypoxanthine + alpha-D-Ribose 1-phosphate (R01863, EC 2.4.2.1). Catalysed by purine-nucleoside phosphorylase: HMPREF1038_00841; purine-nucleoside phosphorylase: HMPREF1038_00845.
Guanosine <=> Guanine. Guanosine + Orthophosphate <=> Guanine + alpha-D-Ribose 1-phosphate (R02147, EC 2.4.2.1). Catalysed by purine-nucleoside phosphorylase: HMPREF1038_00841; purine-nucleoside phosphorylase: HMPREF1038_00845.
D-Ribose 5-phosphate => 5-Phospho-alpha-D-ribose 1-diphosphate. ATP + D-Ribose 5-phosphate <=> AMP + 5-Phospho-alpha-D-ribose 1-diphosphate (R01049, EC 2.7.6.1). Catalysed by ribose-phosphate pyrophosphokinase: HMPREF1038_01085, HMPREF1038_00092.
1-(5'-Phosphoribosyl)-5-amino-4-imidazolecarboxamide <=> 5-Amino-4-imidazolecarboxyamide. 1-(5'-Phosphoribosyl)-5-amino-4-imidazolecarboxamide + Diphosphate <=> 5-Amino-4-imidazolecarboxyamide + 5-Phospho-alpha-D-ribose 1-diphosphate (R04378, EC 2.4.2.7). Catalysed by adenine phosphoribosyltransferase: HMPREF1038_01562.
Hypoxanthine => IMP. IMP + Diphosphate <=> Hypoxanthine + 5-Phospho-alpha-D-ribose 1-diphosphate (R01132, EC 2.4.2.8). Catalysed by hypoxanthine phosphoribosyltransferase: HMPREF1038_00012.
Adenine <=> Deoxyadenosine. Deoxyadenosine + Orthophosphate <=> Adenine + 2-Deoxy-D-ribose 1-phosphate (R02557, EC 2.4.2.1). Catalysed by purine-nucleoside phosphorylase: HMPREF1038_00841; purine-nucleoside phosphorylase: HMPREF1038_00845.
dAMP <=> dADP. ATP + dAMP <=> ADP + dADP (R01547, EC 2.7.4.3). Catalysed by adenylate kinase: adk.
Deoxyinosine <=> Hypoxanthine. Deoxyinosine + Orthophosphate <=> Hypoxanthine + 2-Deoxy-D-ribose 1-phosphate (R02748, EC 2.4.2.1). Catalysed by purine-nucleoside phosphorylase: HMPREF1038_00841; purine-nucleoside phosphorylase: HMPREF1038_00845.
AMP <=> Adenine. AMP + Diphosphate <=> Adenine + 5-Phospho-alpha-D-ribose 1-diphosphate (R00190, EC 2.4.2.7). Catalysed by adenine phosphoribosyltransferase: HMPREF1038_01562.
Adenosine <=> Adenine. Adenosine + Orthophosphate <=> Adenine + alpha-D-Ribose 1-phosphate (R01561, EC 2.4.2.1). Catalysed by purine-nucleoside phosphorylase: HMPREF1038_00841; purine-nucleoside phosphorylase: HMPREF1038_00845.
Xanthine => Xanthosine 5'-phosphate. Xanthosine 5'-phosphate + Diphosphate <=> Xanthine + 5-Phospho-alpha-D-ribose 1-diphosphate (R02142, EC 2.4.2.22, 2.4.2.8). Catalysed by hypoxanthine phosphoribosyltransferase: HMPREF1038_00012; xanthine phosphoribosyltransferase: HMPREF1038_01815.
Xanthosine <=> Xanthine. Xanthosine + Orthophosphate <=> Xanthine + alpha-D-Ribose 1-phosphate (R02297, EC 2.4.2.1). Catalysed by purine-nucleoside phosphorylase: HMPREF1038_00841; purine-nucleoside phosphorylase: HMPREF1038_00845.
Carbamoyl phosphate => HCO3- + Ammonia. ATP + Ammonia + HCO3- <=> ADP + Carbamoyl phosphate + H2O (R00150, EC 2.7.2.2). Catalysed by carbamate kinase: arcC (HMPREF1038_02160).
ATP => dATP. ATP + Formate <=> dATP + CO2 + H2O (R11634, EC 1.1.98.6). Catalysed by ribonucleoside-triphosphate reductase (formate): nrdD (HMPREF1038_00260).
GMP => IMP. IMP + Ammonia + NADP+ <=> GMP + NADPH + H+ (R01134, EC 1.7.1.7). Catalysed by GMP reductase: guaC (HMPREF1038_01253).
Guanine => GMP. GMP + Diphosphate <=> Guanine + 5-Phospho-alpha-D-ribose 1-diphosphate (R01229, EC 2.4.2.22, 2.4.2.8). Catalysed by hypoxanthine phosphoribosyltransferase: HMPREF1038_00012; xanthine phosphoribosyltransferase: HMPREF1038_01815.
dGTP => dGMP. dGTP + H2O <=> dGMP + Diphosphate (R01855, EC 3.6.1.-). Catalysed by XTP/dITP diphosphohydrolase: HMPREF1038_01847.
dGMP <=> dGDP. ATP + dGMP <=> ADP + dGDP (R02090, EC 2.7.4.8). Catalysed by guanylate kinase: gmk.
N6-Succino-2-amino-2'-deoxyadenylate => dZMP. N6-Succino-2-amino-2'-deoxyadenylate <=> dZMP + Fumarate (R12851, EC 4.3.2.2). Catalysed by adenylosuccinate lyase: HMPREF1038_00121.
dZMP => dZDP. dZMP + ATP <=> dZDP + ADP (R12852, EC 2.7.4.8). Catalysed by guanylate kinase: gmk.
dZDP => dZTP. dZDP + ATP <=> dZTP + ADP (R12853, EC 2.7.4.6). Catalysed by nucleoside-diphosphate kinase: HMPREF1038_01940.
Deoxyguanosine <=> Guanine. Deoxyguanosine + Orthophosphate <=> Guanine + 2-Deoxy-D-ribose 1-phosphate (R01969, EC 2.4.2.1). Catalysed by purine-nucleoside phosphorylase: HMPREF1038_00841; purine-nucleoside phosphorylase: HMPREF1038_00845.
GTP => Guanosine 3'-diphosphate 5'-triphosphate. ATP + GTP <=> AMP + Guanosine 3'-diphosphate 5'-triphosphate (R00429, EC 2.7.6.5). Catalysed by GTP diphosphokinase / guanosine-3',5'-bis(diphosphate) 3'-diphosphatase: relA (HMPREF1038_01628); GTP pyrophosphokinase: HMPREF1038_01083.
Guanosine 3',5'-bis(diphosphate) <=> GDP. Guanosine 3',5'-bis(diphosphate) + H2O <=> GDP + Diphosphate (R00336, EC 3.1.7.2). Catalysed by GTP diphosphokinase / guanosine-3',5'-bis(diphosphate) 3'-diphosphatase: relA.
GTP => dGTP. GTP + Formate <=> dGTP + CO2 + H2O (R11633, EC 1.1.98.6). Catalysed by ribonucleoside-triphosphate reductase (formate): nrdD.
IDP <=> ITP. ATP + IDP <=> ADP + ITP (R00722, EC 2.7.4.6). Catalysed by nucleoside-diphosphate kinase: HMPREF1038_01940.
ITP => IMP. ITP + H2O <=> IMP + Diphosphate (R00720, EC 3.6.1.66). Catalysed by XTP/dITP diphosphohydrolase: HMPREF1038_01847.
ADP-ribose => D-Ribose 5-phosphate. ADP-ribose + H2O <=> AMP + D-Ribose 5-phosphate (R01054, EC 3.6.1.13, 3.6.1.-). Catalysed by ADP-ribose diphosphatase: HMPREF1038_01009.
alpha-D-Ribose 1-phosphate <=> D-Ribose 5-phosphate (R01057, EC 5.4.2.2, 5.4.2.7). Catalysed by phosphoglucomutase: HMPREF1038_01481; phosphopentomutase: HMPREF1038_00839.
XTP => Xanthosine 5'-phosphate. XTP + H2O <=> Xanthosine 5'-phosphate + Diphosphate (R02720, EC 3.6.1.66). Catalysed by XTP/dITP diphosphohydrolase: HMPREF1038_01847.
dIDP <=> dITP. ATP + dIDP <=> ADP + dITP (R03530, EC 2.7.4.6). Catalysed by nucleoside-diphosphate kinase: HMPREF1038_01940.
dITP => 2'-Deoxyinosine 5'-phosphate. dITP + H2O <=> 2'-Deoxyinosine 5'-phosphate + Diphosphate (R03531, EC 3.6.1.66). Catalysed by XTP/dITP diphosphohydrolase: HMPREF1038_01847.

The pathway described above: Purine metabolism - Streptococcus pneumoniae gamPNI0373 (virulent serotype 1)
KEGG pathway spng00230
Class: Metabolism > Nucleotide metabolism

## Modules complete in this genome
De novo purine biosynthesis, PRPP + glutamine => IMP (M00048)
Adenine ribonucleotide biosynthesis, IMP => ADP,ATP (M00049)
Guanine ribonucleotide biosynthesis, IMP => GDP,GTP (M00050)
Deoxyribonucleotide biosynthesis, ADP/GDP/CDP/UDP => dATP/dGTP/dCTP/dUTP (M00053)
PRPP biosynthesis, ribose-5P => PRPP (M00005)
